Cell Envelope Biosynthesis in Mycolicibacterium smegmatis MC2 155
Subsystem of No description (dengxiao01/model_contorl), a genome-scale metabolic model of Mycolicibacterium smegmatis MC2 155. It holds 11 reactions and 10 genes.
The model file names no subsystems; reactions are grouped by the subsystem or pathway that their identifiers have in BiGG, VMH, KEGG or MetaCyc, so a group may be only a fragment of its pathway.

1. mnxr100288, EC 5.1.1.3
   D-glutamate <=> L-glutamate  (generic compartment 1)
   Genes: murI;MSMEG_4903;MSMEI_4776

2. mnxr144996, EC 2.6.1.16
   alpha-D-glucosamine 6-phosphate + L-glutamate <=> beta-D-fructose 6-phosphate + L-glutamine  (generic compartment 1)
   Genes: glmS;MSMEG_1568;MSMEI_1531

3. mnxr146516, EC 5.1.3.13
   dTDP-4-dehydro-beta-L-rhamnose <=> dTDP-4-dehydro-6-deoxy-alpha-D-glucose  (generic compartment 1)
   Genes: rmlC;MSMEG_1510;MSMEI_1475

4. mnxr133780, EC 4.2.1.46
   dTDP-4-dehydro-6-deoxy-alpha-D-glucose + H2O <=> dTDP-alpha-D-glucose  (generic compartment 1)
   Genes: rmlB;rfbB;MSMEG_1512;MSMEI_1476

5. mnxr146520, EC 1.1.1.133
   dTDP-4-dehydro-beta-L-rhamnose + H(+) + NADPH <=> dTDP-beta-L-rhamnose + NADP(+)  (generic compartment 1)
   Genes: rmlD;rfbD;MSMEG_1825;MSMEI_1782

6. mnxr152004, EC 1.1.1.158, 1.3.1.98
   UDP-N-acetyl-alpha-D-muramate + NADP(+) <=> H(+) + UDP-N-acetyl-3-O-(1-carboxyvinyl)-alpha-D-glucosamine + NADPH  (generic compartment 1)
   Genes: murB;MSMEG_0928;MSMEI_0906

7. mnxr152000, EC 6.3.2.8
   L-alanine + UDP-N-acetyl-alpha-D-muramate + ATP <=> H(+) + ADP + UDP-N-acetyl-alpha-D-muramoyl-L-alanine + phosphate  (generic compartment 1)
   Genes: murC;MSMEG_4226;MSMEI_4126

8. mnxr188639, EC 5.4.2.10
   alpha-D-glucosamine 6-phosphate <=> alpha-D-glucosamine 1-phosphate  (generic compartment 1)
   Genes: glmM;MSMEG_1559;MSMEI_1521

9. mnxr109490, EC 2.3.1.157, 2.3.1.4
   acetyl-CoA + alpha-D-glucosamine 1-phosphate <=> N-acetyl-alpha-D-glucosamine 1-phosphate + H(+) + CoA  (generic compartment 1)
   Genes: glmU;MSMEG_5426;MSMEI_5277

10. mnxr106519, EC 2.7.7.23
   UTP + N-acetyl-alpha-D-glucosamine 1-phosphate + H(+) <=> UDP-N-acetyl-alpha-D-glucosamine + diphosphate  (generic compartment 1)
   Genes: glmU;MSMEG_5426;MSMEI_5277

11. mnxr190644, EC 6.3.2.4
   D-alanyl-D-alanine + H(+) + ADP + phosphate <=> 2 D-alanine + ATP  (generic compartment 1)
   Genes: ddl;MSMEG_2395;MSMEI_2335